One subsystem of matlab (SysBioChalmers/nomenclature-toolbox), a genome-scale metabolic model of an organism or community that the file does not name: 6 reactions and 6 genes.
The model file names no subsystems; reactions are grouped by the subsystem or pathway that their identifiers have in BiGG, VMH, KEGG or MetaCyc, so a group may be only a fragment of its pathway.

1. Undecaprenyl-diphosphate phosphohydrolase, EC 3.6.1.27
   H2O + Bactoprenyl diphosphate → H+ + Phosphate + Undecaprenylphosphate  (cytosol)
   Genes: kb|g.23407.CDS.599 or kb|g.23407.CDS.42

2. UDPMurAc(oyl-L-Ala-D-gamma-Glu-L-Lys-D-Ala-D-Ala):undecaprenyl-, EC 2.7.8.13
   UDP-N-acetylmuramoyl-L-alanyl-D-glutamyl-6-carboxy-L-lysyl-D-alanyl- D-alanine + Undecaprenylphosphate ⇌ UMP + Undecaprenyl-diphospho-N-acetylmuramoyl-L-alanyl-D-glutamyl-meso-2-6-diaminopimeloyl-D-alanyl-D-alanine  (cytosol)
   Genes: kb|g.23407.CDS.2019

3. UDPMurAc(oyl-L-Ala-D-gamma-Glu-L-Lys-D-Ala-D-Ala):undecaprenyl-, EC 2.7.8.13
   Undecaprenylphosphate + UDPMurAc(oyl-L-Ala-D-gamma-Glu-L-Lys-D-Ala-D-Ala) ⇌ UMP + MurAc(oyl-L-Ala-D-gamma-Glu-L-Lys-D-Ala-D-Ala)-diphospho- undecaprenol  (cytosol)
   Genes: kb|g.23407.CDS.2019

4. UDP-N-acetylglucosamine-N-acetylmuramyl-(pentapeptide)pyrophosphoryl-undecaprenol N-acetylglucosamine transferase, EC 2.4.1.227
   UDP-N-acetylglucosamine + MurAc(oyl-L-Ala-D-gamma-Glu-L-Lys-D-Ala-D-Ala)-diphospho- undecaprenol ⇌ UDP + Undecaprenyl-diphospho-N-acetylmuramoyl-(N-acetylglucosamine)-L-alanyl-gamma-D-glutamyl-L-lysyl-D-alanyl-D-alanine  (cytosol)
   Genes: kb|g.23407.CDS.1431

5. Undecaprenyl-diphospho-N-acetylmuramoyl-(N-acetylglucosamine)-, EC 6.3.5.-
   ATP + NH3 + Undecaprenyl-diphospho-N-acetylmuramoyl-(N-acetylglucosamine)-L-alanyl-gamma-D-glutamyl-L-lysyl-D-alanyl-D-alanine → H+ + ADP + Phosphate + Undecaprenyl-diphospho-N-acetylmuramoyl-(N-acetylglucosamine)-L-alanyl-D-isoglutaminyl-L-lysyl-D-alanyl-D-alanine  (cytosol)
   Genes: kb|g.23407.CDS.1677 or kb|g.23407.CDS.1278

6. UDP-N-acetylglucosamine-N-acetylmuramyl-(pentapeptide)pyrophosphoryl-undecaprenol N-acetylglucosamine transferase, EC 2.4.1.227
   UDP-N-acetylglucosamine + Undecaprenyl-diphospho-N-acetylmuramoyl-L-alanyl-D-glutamyl-meso-2-6-diaminopimeloyl-D-alanyl-D-alanine ⇌ UDP + Undecaprenyl-diphospho-N-acetylmuramoyl--N-acetylglucosamine-L-ala-D-glu-meso-2-6-diaminopimeloyl-D-ala-D-ala  (cytosol)
   Genes: kb|g.23407.CDS.1431

Genes: kb|g.23407.CDS.1677, kb|g.23407.CDS.1278, kb|g.23407.CDS.599, kb|g.23407.CDS.42, kb|g.23407.CDS.1431, kb|g.23407.CDS.2019

Subsystem: Peptidoglycan biosynthesis